A KEGG organism pathway
Organism: Corallococcus macrosporus DSM 14697 (Prokaryotes > Bacteria > Myxococcota > Corallococcus)
The steps and any description are KEGG's general ones. This genome's genes are matched to them by orthology.

Reactions:
3-Chloro-2-methyldienelactone => 3-Chloro-2-methylmaleylacetate. 3-Chloro-2-methyldienelactone + H2O <=> 3-Chloro-2-methylmaleylacetate (R09220, EC 3.1.1.45). Catalysed by carboxymethylenebutenolidase: MYMAC_006810, MYMAC_006576.
2-Chloro-5-methyl-cis-dienelactone => 2-Chloro-5-methylmaleylacetate. 2-Chloro-5-methyl-cis-dienelactone + H2O <=> 2-Chloro-5-methylmaleylacetate (R09222, EC 3.1.1.45). Catalysed by carboxymethylenebutenolidase: MYMAC_006810, MYMAC_006576.

This pathway is Toluene degradation - Corallococcus macrosporus DSM 14697.
KEGG pathway mmas00623
Class: Metabolism > Xenobiotics biodegradation and metabolism
